Path2Models BMID000000142652: Nitrotoluene degradation
Organism: Helicobacter pylori (strain F16)
1 reaction and 4 genes.
The model assigns no subsystems; reactions are grouped by the KEGG pathway of their KEGG reaction, so a group may be only a fragment of its pathway. Arrows are two-way because the pipeline did not curate directions.

reaction | equation | compartment | EC | gene rule | PMID
MNXR17778_i: R08034 | 2,4-Diamino-6-nitrotoluene ⇌ 2,4-Diamino-6-hydroxylaminotoluene | intracellular | 1.12.7.2, 1.12.99.6, 1.2.7.1, 1.2.7.4, 1.2.99.2, 2.1.1.245 | HPF16_1051 or HPF16_1052 or HPF16_1053 or HPF16_1054 | -

Genes: HPF16_1051, HPF16_1052, HPF16_1053, HPF16_1054